SRR22360833_bin.1 (ParkinsonLab/Chicken_microbiome): GDP-mannose biosynthesis
Organism: an organism or community that the file does not name
5 reactions and 2 genes.

1. D-glucose-6-phosphate aldose-ketose-isomerase, EC 5.3.1.9
   D-glucose-6-phosphate <=> D-fructose-6-phosphate  (cytosol)
   Genes: k141_9886_1520_327

2. beta-D-Glucose 6-phosphate ketol-isomerase, EC 5.3.1.9
   beta-D-Glucose 6-phosphate <=> D-fructose-6-phosphate  (cytosol)
   Genes: k141_9886_1520_327

3. D-Mannose 6-phosphate 1,6-phosphomutase, EC 5.4.2.8, 2.7.5.7
   D-mannose-6-phosphate <=> D-Mannose1-phosphate  (cytosol)
   Genes: k141_46732_4275_2599

4. alpha-D-Glucose 6-phosphate ketol-isomerase, EC 5.3.1.9
   D-glucose-6-phosphate <=> beta-D-Glucose 6-phosphate  (cytosol)
   Genes: k141_9886_1520_327

5. alpha-D-Glucose 6-phosphate ketol-isomerase, EC 5.3.1.9
   6-O-phosphonato-alpha-D-glucopyranose <=> 6-O-phosphonato-beta-D-fructofuranose  (cytosol)
   Genes: k141_9886_1520_327

Genes: k141_9886_1520_327, k141_46732_4275_2599